Lactobacillus brevis ATCC 367 (princebaban11-AxcGod/Cognibiota_Insilico): Cofactor and Prosthetic Group Biosynthesis
Organism: Levilactobacillus brevis ATCC 367
39 reactions and 40 genes.
The model file names no subsystems; reactions are grouped by the subsystem or pathway that their identifiers have in BiGG, VMH, KEGG or MetaCyc, so a group may be only a fragment of its pathway.

1. Gamma-Glutamylcysteine Synthetase (GLUCYS), EC 6.3.2.2
   ATP-energy + L-cysteine + L-glutamate → ADP + Gamma-L-glutamyl-L-cysteine + H+ + phosphate  (cytosol)
   Genes: 387344.13.peg.1494

2. Pyridoxal Kinase (PYDXK), EC 2.7.1.35
   ATP-energy + Pyridoxal → ADP + H+ + Pyridoxal 5-phosphate  (cytosol)

3. Isopentenyl-Diphosphate D-Isomerase (IPDDI), EC 5.3.3.2
   Isopentenyl diphosphate ⇌ Dimethylallyl diphosphate  (cytosol)
   Genes: 387344.13.peg.828

4. Dimethylallyltranstransferase (DMATT), EC 2.5.1.1
   Dimethylallyl diphosphate + Isopentenyl diphosphate → Diphosphate + Geranyl diphosphate + H+  (cytosol)
   Genes: 387344.13.peg.948

5. Geranyltranstransferase (GRTT), EC 2.5.1.10
   Geranyl diphosphate + Isopentenyl diphosphate → Farnesyl diphosphate + Diphosphate  (cytosol)
   Genes: 387344.13.peg.948

6. Undecaprenyl diphosphate synthase (UDCPDPS), EC 2.5.1, 2.5.1.31, 2.5.1.
   Farnesyl diphosphate + 8 Isopentenyl diphosphate → 8 Diphosphate + Undecaprenyl diphosphate  (cytosol)

7. Cobinamide adenyltransferase (CBIAT), EC 2.5.1.17
   ATP-energy + Cobinamide + H+ ⇌ Adenosyl cobinamide + Triphosphate(5-)  (cytosol)
   Genes: (387344.13.peg.1508 and 387344.13.peg.1509) or 387344.13.peg.1792

8. Cob(I)alamin adenosyltransferase (CBLAT), EC 2.5.1.17
   ATP-energy + Cob(I)alamin + H+ ⇌ Adenosylcobalamin + Triphosphate(5-)  (cytosol)
   Genes: (387344.13.peg.1508 and 387344.13.peg.1509) or 387344.13.peg.1792

9. Acyl-carrier protein synthase (ACPS1), EC 2.7.8.7
   Apoprotein [Acyl Carrier Protein] + CoA → Acyl carrier protein + H+ + Adenosine 3,5-bismonophosphate(4-)  (cytosol)
   Genes: 387344.13.peg.497

10. 5-amino-6-(5-phosphoribosylamino)uracil reductase (APRAUR), EC 1.1.1.193
   5-Amino-6-(5-phosphoribosylamino)uracil + H+ + NADPH → 5-Amino-6-(5-phosphoribitylamino)uracil + NADP+  (cytosol)
   Genes: 387344.13.peg.1556

11. 3,4-Dihydroxy-2-butanone-4-phosphate synthase (DB4PS), EC 4.1.99.12
   D-ribulose 5-phosphate(2-) → 3,4-dihydroxy-2-butanone 4-phosphate + Formate + H+  (cytosol)
   Genes: 387344.13.peg.1554

12. Riboflavin synthase (RBFSa), EC 2.5.1.78, 2.5.1.9
   4-(1-D-ribitylamino)-5-aminouracil + 3,4-dihydroxy-2-butanone 4-phosphate → 2 H2O + phosphate + 6,7-Dimethyl-8-(1-D-ribityl)lumazine + H+  (cytosol)
   Genes: 387344.13.peg.1553

13. Riboflavin synthase (RBFSb), EC 2.5.1.9
   2 6,7-Dimethyl-8-(1-D-ribityl)lumazine + 2 H+ → Riboflavin + 4-(1-D-ribitylamino)-5-aminouracil  (cytosol)
   Genes: 387344.13.peg.1555

14. Riboflavin Kinase (RBFK), EC 2.7.1.26
   ATP-energy + Riboflavin → ADP + FMN + H+  (cytosol)
   Genes: 387344.13.peg.1257

15. FMN reductase (FMNRx2), EC 1.5.1.-, 1.5.1.38, 1.5.1.39
   FMN + H+ + NADPH → Reduced FMN + NADP+  (cytosol)
   Genes: 387344.13.peg.100

16. FMN Adenylyltransferase (FMNAT), EC 2.7.7.2
   ATP-energy + FMN → Diphosphate + FAD  (cytosol)
   Genes: 387344.13.peg.1257

17. Dihydrofolate synthase (DHFS), EC 6.3.2.12, 6.3.2.17
   ATP-energy + Dihydropteroate + L-glutamate → ADP + 7,8-Dihydrofolate + H+ + phosphate  (cytosol)
   Genes: 387344.13.peg.1184

18. Dihydrofolate Reductase (DHFR), EC 1.5.1.3
   7,8-Dihydrofolate + H+ + NADPH ⇌ NADP+ + 5,6,7,8-Tetrahydrofolate  (cytosol)
   Genes: 387344.13.peg.758

19. Dephospho Coenzyme A Kinase (DPCOAK), EC 2.7.1.24
   ATP-energy + Dephospho-CoA → ADP + CoA + H+  (cytosol)
   Genes: 387344.13.peg.1012

20. Erythrose 4-phosphate dehydrogenase (E4PD), EC 1.2.1.72
   D-Erythrose 4-phosphate + H2O + NAD+ ⇌ 4-Phospho-D-erythronate + 2 H+ + NADH  (cytosol)
   Genes: 387344.13.peg.639

21. Glutamyl-tRNA synthetase (GLUTRS), EC 6.1.1, 6.1.1.17, 6.1.1.24
   ATP-energy + L-glutamate + TRNA (Glu) → AMP + L-Glutamyl-tRNA(Glu) + Diphosphate  (cytosol)
   Genes: 387344.13.peg.559 or 387344.13.peg.81

22. GTP Cyclohydrolase I (GTPCI), EC 3.5.4.16
   GTP + H2O → 7,8-dihydroneopterin 3-triphosphate(4-) + Formate + H+  (cytosol)

23. GTP diphosphokinase (GTPDPK), EC 2.7.6.5
   ATP-energy + GTP → AMP + Guanosine 3-diphosphate 5-triphosphate + H+  (cytosol)
   Genes: 387344.13.peg.1400 or 387344.13.peg.701

24. Hydroxyethylthiazole kinase (HETZK), EC 2.7.1.50
   4-Methyl-5-(2-hydroxyethyl)-thiazole + ATP-energy → 4-Methyl-5-(2-phosphoethyl)-thiazole + ADP + H+  (cytosol)
   Genes: 387344.13.peg.1995

25. Thiamine-phosphate diphosphorylase (TMPPP), EC 2.5.1.3
   2-Methyl-4-amino-5-hydroxymethylpyrimidine diphosphate + 4-Methyl-5-(2-phosphoethyl)-thiazole + H+ → Diphosphate + Thiamin monophosphate  (cytosol)
   Genes: 387344.13.peg.1993

26. 2-C-methyl-D-erythritol 4-phosphate cytidylyltransferase (MEPCT), EC 2.7.7.60
   2-C-methyl-D-erythritol 4-phosphate + CTP + H+ → 4-(cytidine 5-diphospho)-2-C-methyl-D-erythritol + Diphosphate  (cytosol)
   Genes: 387344.13.peg.682

27. 4-(cytidine 5-diphospho)-2-C-methyl-D-erythritol kinase (CDPMEK), EC 2.7.1.148
   4-(cytidine 5-diphospho)-2-C-methyl-D-erythritol + ATP-energy → 2-phospho-4-(cytidine 5-diphospho)-2-C-methyl-D-erythritol + ADP + H+  (cytosol)
   Genes: 387344.13.peg.453

28. NAD Kinase (NADK), EC 2.7.1.23
   ATP-energy + NAD+ → ADP + H+ + NADP+  (cytosol)
   Genes: 387344.13.peg.1399

29. NAD synthase (nh3) (NADS1), EC 6.3.1.5, 6.3.5.1
   ATP-energy + Deamino-NAD+ + Ammonium → AMP + H+ + NAD+ + Diphosphate  (cytosol)
   Genes: 387344.13.peg.524

30. Octaprenyl-hydroxybenzoate decarboxylase (OPHBDC), EC 4.1.1.98
   3-Octaprenyl-4-hydroxybenzoate + H+ → 2-Octaprenylphenol + CO2  (cytosol)
   Genes: 387344.13.peg.1880 and 387344.13.peg.1881

31. Pantothenate Kinase (PNTK), EC 2.7.1.33
   ATP-energy + (R)-Pantothenate → D-4-Phosphopantothenate + ADP + H+  (cytosol)
   Genes: 387344.13.peg.1656

32. Phosphopantothenoylcysteine Decarboxylase (PPCDC), EC 4.1.1.36
   N-((R)-4-Phosphopantothenoyl)-L-cysteine + H+ → CO2 + Pantetheine 4-phosphate  (cytosol)
   Genes: 387344.13.peg.940

33. Thiazole phosphate synthesis (THZPSN)
   ATP-energy + L-cysteine + 1-deoxy-D-xylulose 5-phosphate + L-tyrosine → 4-Hydroxy-benzyl alcohol + 4-Methyl-5-(2-phosphoethyl)-thiazole + L-alanine + AMP + CO2 + H2O + Diphosphate  (cytosol)
   Genes: (387344.13.peg.1187 and 387344.13.peg.1188 and 387344.13.peg.820) or (387344.13.peg.1187 and 387344.13.peg.1363 and 387344.13.peg.820)

34. Isochorismatase (ICHORT), EC 3.3.2.1
   H2O + Isochorismate → 2,3-Dihydro-2,3-dihydroxybenzoate + Pyruvate  (cytosol)
   Genes: 387344.13.peg.893

35. Nicotinamidase (NNAM), EC 3.5.1.19
   H2O + Nicotinamide → Nicotinate + Ammonium  (cytosol)
   Genes: 387344.13.peg.240

36. Pyridoxine Kinase (PYDXNK), EC 2.7.1.35
   ATP-energy + Pyridoxine → ADP + H+ + Pyridoxine 5-phosphate  (cytosol)

37. O-succinylbenzoate-CoA ligase (SUCBZL), EC 6.2.1.26
   ATP-energy + CoA + O-Succinylbenzoate → AMP + Diphosphate + O-Succinylbenzoyl-CoA  (cytosol)
   Genes: 387344.13.peg.70

38. Naphthoate synthase (NPHS), EC 4.1.3.36
   O-Succinylbenzoyl-CoA → CoA + 1,4-Dihydroxy-2-naphthoate  (cytosol)
   Genes: 387344.13.peg.69

39. 1,4-dihydroxy-2-naphthoate octaprenyltransferase (DHNAOT4), EC 2.5.1.74
   All-trans-Octaprenyl diphosphate + 1,4-Dihydroxy-2-naphthoate → CO2 + Diphosphate + 2-Demethylmenaquinol 8  (cytosol)
   Genes: 387344.13.peg.2170